Cardiolipin Biosynthesis CL(16:1(9Z)/18:1(9Z)/22:5(7Z,10Z,13Z,16Z,19Z)/18:1(9Z)) (SMP0027727, PW028604)

Organism: Homo sapiens
Category: Metabolic

Description
Cardiolipin (CL) is an important component of the inner mitochondrial membrane where it constitutes about 20% of the total lipid composition. It is essential for the optimal function of numerous enzymes that are involved in mitochondrial energy metabolism. (Wikipedia) Cardiolipin biosynthesis occurs mainly in the mitochondria, but there also exists an alternative synthesis route for CDP-diacylglycerol that takes place in the endoplasmic reticulum. This second route may supplement this pathway. All membrane-localized enzymes are coloured dark green in the image. First, dihydroxyacetone phosphate (or glycerone phosphate) from glycolysis is used by the cytosolic enzyme glycerol-3-phosphate dehydrogenase [NAD(+)] to synthesize sn-glycerol 3-phosphate. Second, the mitochondrial outer membrane enzyme glycerol-3-phosphate acyltransferase esterifies an acyl-group to the sn-1 position of sn-glycerol 3-phosphate to form 1-acyl-sn-glycerol 3-phosphate (lysophosphatidic acid or LPA). Third, the enzyme 1-acyl-sn-glycerol-3-phosphate acyltransferase converts LPA into phosphatidic acid (PA or 1,2-diacyl-sn-glycerol 3-phosphate) by esterifying an acyl-group to the sn-2 position of the glycerol backbone. PA is then transferred to the inner mitochondrial membrane to continue cardiolipin synthesis. Fourth, magnesium-dependent phosphatidate cytidylyltransferase catalyzes the conversion of PA into CDP-diacylglycerol. Fifth, CDP-diacylglycerol--glycerol-3-phosphate 3-phosphatidyltransferase synthesizes phosphatidylglycerophosphate (PGP). Sixth, phosphatidylglycerophosphatase and protein-tyrosine phosphatase dephosphorylates PGP to form phosphatidylglycerol (PG). Last, cardiolipin synthase catalyzes the synthesis of cardiolipin by transferring a phosphatidyl group from a second CDP-diacylglycerol to PG. It requires a divalent metal cation cofactor.

Reactions and transport
1. NADH + Dihydroxyacetone phosphate + Hydrogen Ion => NAD + Glycerol 3-phosphate; catalyst: Glycerol-3-phosphate dehydrogenase [NAD(+)], cytoplasmic (GPD1)
2. Palmitoleyl-CoA + Glycerol 3-phosphate => Coenzyme A + LPA(16:1(9Z)/0:0); catalyst: Glycerol-3-phosphate acyltransferase 1, mitochondrial (GPAM)
3. LPA(16:1(9Z)/0:0) + Oleoyl-CoA => PA(16:1(9Z)/18:1(9Z)) + Coenzyme A; catalyst: 1-acyl-sn-glycerol-3-phosphate acyltransferase epsilon (AGPAT5)
4. PA(16:1(9Z)/18:1(9Z)) + Cytidine triphosphate => Pyrophosphate + CDP-DG(16:1(9Z)/18:1(9Z)); catalyst: Phosphatidate cytidylyltransferase 2 (CDS2); EC 2.7.7.41
5. Glycerol 3-phosphate + CDP-DG(16:1(9Z)/18:1(9Z)) => Cytidine monophosphate + PGP(16:1(9Z)/18:1(9Z)); catalyst: CDP-diacylglycerol--glycerol-3-phosphate 3-phosphatidyltransferase, mitochondrial (PGS1); EC 2.7.8.5
6. Water + PGP(16:1(9Z)/18:1(9Z)) => PG(16:1(9Z)/18:1(9Z)) + Phosphate; catalyst: Phosphatidylglycerophosphatase and protein-tyrosine phosphatase 1 (PTPMT1)
7. CDP-DG(22:5(7Z,10Z,13Z,16Z,19Z)/18:1(9Z)) + PG(16:1(9Z)/18:1(9Z)) => CL(16:1(9Z)/18:1(9Z)/22:5(7Z,10Z,13Z,16Z,19Z)/18:1(9Z)) + Cytidine monophosphate; catalyst: Cardiolipin synthase (CRLS1)

Linked pathways
Glycolysis via Dihydroxyacetone phosphate

Proteins
Phosphatidate cytidylyltransferase 2 (CDS2, O95674); Cardiolipin synthase (CRLS1, Q9UJA2); CDP-diacylglycerol--glycerol-3-phosphate 3-phosphatidyltransferase, mitochondrial (PGS1, Q32NB8); Glycerol-3-phosphate acyltransferase 1, mitochondrial (GPAM, Q9HCL2); Glycerol-3-phosphate dehydrogenase [NAD(+)], cytoplasmic (GPD1, P21695); Phosphatidylglycerophosphatase and protein-tyrosine phosphatase 1 (PTPMT1, Q8WUK0); 1-acyl-sn-glycerol-3-phosphate acyltransferase epsilon (AGPAT5, Q9NUQ2)

Metabolites
CDP-DG(16:1(9Z)/18:1(9Z)); CDP-DG(22:5(7Z,10Z,13Z,16Z,19Z)/18:1(9Z)); CL(16:1(9Z)/18:1(9Z)/22:5(7Z,10Z,13Z,16Z,19Z)/18:1(9Z)); Coenzyme A; Cytidine monophosphate; Cytidine triphosphate; Dihydroxyacetone phosphate; Glycerol 3-phosphate; Hydrogen Ion; LPA(16:1(9Z)/0:0); NAD; NADH; Oleoyl-CoA; PA(16:1(9Z)/18:1(9Z)); PG(16:1(9Z)/18:1(9Z)); PGP(16:1(9Z)/18:1(9Z)); Palmitoleyl-CoA; Phosphate; Pyrophosphate; Water

References
PMID 16678169, PMID 21173190, PMID 22409430, PMID 18238778, PMID 16460752, PMID 24549054, PMID 7772607, PMID 14702039, PMID 17974005